Butanoate metabolism in Escherichia coli 88 0221
Subsystem of AGORA2 Escherichia coli 88 0221, a genome-scale metabolic model of Escherichia coli 88 0221, version 2.01. It holds 8 reactions and 7 genes.

- (S)-3-hydroxybutanoyl-CoA(4-) <-> (R)-3-hydroxybutanoyl-CoA(4-) in the cytosol. (S)-3-Hydroxybutanoyl-coa[c] 3-epimerase (EC 5.1.2.3), encoded by (BD07_RS09445 or BD07_RS01865) or (BD07_RS01865 or BD07_RS09445).
- Acetoacetyl-CoA + Acetate <-> Acetoacetate + Acetyl-CoA in the cytosol. Acetyl-CoA:acetoacetyl-CoA transferase, reversible (EC 2.8.3.8), encoded by BD07_RS13150 and BD07_RS13150.
- Acetate + Butanoyl-CoA <-> Acetyl-CoA + Butyrate in the cytosol. Acetyl-CoA:butyrate-CoA transferase, reversible (EC 2.8.3.8), encoded by BD07_RS13150 and BD07_RS13150.
- Flavin adenine dinucleotide oxidized + glutaryl-CoA(5-) + proton -> crotonoyl-CoA(4-) + Carbon dioxide + Flavin adenine dinucleotide reduced in the cytosol. glutaryl-CoA dehydrogenase (EC 1.3.8.6), no gene assigned.
- crotonoyl-CoA(4-) + proton + Nicotinamide adenine dinucleotide - reduced <-> Butanoyl-CoA + Nicotinamide adenine dinucleotide in the cytosol. acyl-CoA dehydrogenase (butanoyl-CoA) (EC 1.3.8.1), encoded by BD07_RS21370.
- D-Malate + Nicotinamide adenine dinucleotide -> Carbon dioxide + Nicotinamide adenine dinucleotide - reduced + Pyruvate in the cytosol. malate decarboxylating oxidoreductase (decarboxylating) (EC 1.1.1.83), encoded by BD07_RS12625 and BD07_RS12625.
- Water + Nicotinamide adenine dinucleotide + Succinic semialdehyde <-> 2 proton + Nicotinamide adenine dinucleotide - reduced + Succinate in the cytosol. succinate-semialdehyde dehydrogenase (NAD), reversible (EC 1.2.1.16, 1.2.1.24), encoded by BD07_RS14070.
- Water + Nicotinamide adenine dinucleotide phosphate + Succinic semialdehyde <-> 2 proton + Nicotinamide adenine dinucleotide phosphate - reduced + Succinate in the cytosol. succinate-semialdehyde dehydrogenase (NADP), reversible (EC 1.2.1.16), encoded by BD07_RS07805.

Genes: BD07_RS09445, BD07_RS01865, BD07_RS13150, BD07_RS21370, BD07_RS12625, BD07_RS14070, BD07_RS07805